Cardiolipin Biosynthesis CL(11:0/13:0/i-13:0/23:0) (PW259961)

Organism: Mus musculus
Category: Metabolic
Propagated by homology from PW185462

Description:
Cardiolipin (CL) is an important component of the inner mitochondrial membrane where it constitutes about 20% of the total lipid composition. It is essential for the optimal function of numerous enzymes that are involved in mitochondrial energy metabolism (Wikipedia). Cardiolipin biosynthesis occurs mainly in the mitochondria, but there also exists an alternative synthesis route for CDP-diacylglycerol that takes place in the endoplasmic reticulum. This second route may supplement this pathway. All membrane-localized enzymes are coloured dark green in the image. First, dihydroxyacetone phosphate (or glycerone phosphate) from glycolysis is used by the cytosolic enzyme glycerol-3-phosphate dehydrogenase [NAD(+)] to synthesize sn-glycerol 3-phosphate. Second, the mitochondrial outer membrane enzyme glycerol-3-phosphate acyltransferase esterifies an acyl-group to the sn-1 position of sn-glycerol 3-phosphate to form 1-acyl-sn-glycerol 3-phosphate (lysophosphatidic acid or LPA). Third, the enzyme 1-acyl-sn-glycerol-3-phosphate acyltransferase converts LPA into phosphatidic acid (PA or 1,2-diacyl-sn-glycerol 3-phosphate) by esterifying an acyl-group to the sn-2 position of the glycerol backbone. PA is then transferred to the inner mitochondrial membrane to continue cardiolipin synthesis. Fourth, magnesium-dependent phosphatidate cytidylyltransferase catalyzes the conversion of PA into CDP-diacylglycerol. Fifth, CDP-diacylglycerol--glycerol-3-phosphate 3-phosphatidyltransferase synthesizes phosphatidylglycerophosphate (PGP). Sixth, phosphatidylglycerophosphatase and protein-tyrosine phosphatase dephosphorylates PGP to form phosphatidylglycerol (PG). Last, cardiolipin synthase catalyzes the synthesis of cardiolipin by transferring a phosphatidyl group from a second CDP-diacylglycerol to PG. It requires a divalent metal cation cofactor.

Reactions among these elements:
1. Dihydroxyacetone phosphate + NADH => Glycerol 3-phosphate + NAD; enzyme: Glycerol-3-phosphate dehydrogenase [NAD(+)], cytoplasmic (Gpd1)

Proteins:
Glycerol-3-phosphate dehydrogenase [NAD(+)], cytoplasmic (Gpd1, P13707); Glycerol-3-phosphate dehydrogenase [NAD(+)], cytoplasmic (Gpd1, Q5DTS5); 1-Acyl-sn-glycerol-3-phosphate acyltransferase epsilon (Agpat5, Q9D1E8); 1-acyl-sn-glycerol-3-phosphate acyltransferase epsilon (Agpat5, Q8CGN6); Phosphatidate cytidylyltransferase 2 (Cds2, Q99L43); Phosphatidate cytidylyltransferase 2 (Cds2, Q6NSU1); CDP-diacylglycerol--glycerol-3-phosphate 3-phosphatidyltransferase, mitochondrial (Pgs1, Q8BHF7); CDP-diacylglycerol--glycerol-3-phosphate 3-phosphatidyltransferase, mitochondrial (Pgs1, Q8R4R7); Phosphatidylglycerophosphatase and protein-tyrosine phosphatase 1 (Ptpmt1, Q66GT5); Phosphatidylglycerophosphatase and protein-tyrosine phosphatase 1 (Ptpmt1, Q9D622); Glycerol-3-phosphate acyltransferase; Cardiolipin synthase

Genes in the diagram:
Gpam, Crls1

Metabolites:
Coenzyme A; Cytidine monophosphate; Cytidine triphosphate; Dihydroxyacetone phosphate; Glycerol 3-phosphate; Hydrogen Ion; NAD; NADH; PG(16:0/16:0); Phosphate; Pyrophosphate; Tridecanoyl-CoA; Undecanoyl-CoA; Water